Glyoxylate and dicarboxylate metabolism in an organism or community that the file does not name
Subsystem of bin_6.draft (msysbio/microbetag), a genome-scale metabolic model of an organism or community that the file does not name. It holds 10 reactions and 9 genes.
The model file names no subsystems; reactions are grouped by the subsystem or pathway that their identifiers have in BiGG, VMH, KEGG or MetaCyc, so a group may be only a fragment of its pathway.

1. (R)-Glycerate:NAD+ oxidoreductase, EC 1.1.1.60
   NAD + Glycerate <-> NADH + H+ + Tartronate semialdehyde  (cytosol)
   Genes: bin_6.peg.2202

2. hydroxypyruvate aldose-ketose-isomerase, EC 5.3.1.22
   Hydroxypyruvate <-> Tartronate semialdehyde  (cytosol)
   Genes: bin_6.peg.1654 or bin_6.peg.5012

3. (R)-Glycerate:NADP+ oxidoreductase, EC 1.1.1.60
   NADP + Glycerate <-> NADPH + H+ + Tartronate semialdehyde  (cytosol)
   Genes: bin_6.peg.2202

4. hydrogen-peroxide:hydrogen-peroxide oxidoreductase, EC 1.11.1.21, 1.11.1.6
   2 H2O + O2 -> 2 H2O2  (cytosol)
   Genes: bin_6.peg.957

5. 4-hydroxy-2-oxoglutarate glyoxylate-lyase (pyruvate-forming), EC 4.1.3.16, 4.1.3.42
   4-Hydroxy-2-oxoglutarate <-> Pyruvate + Glyoxalate  (cytosol)
   Genes: bin_6.peg.1710 and bin_6.peg.1710

6. Glycolate:NADP+ oxidoreductase, EC 1.1.1.26, 1.1.1.79
   NADP + Glycolate <-> NADPH + Glyoxalate + H+  (cytosol)
   Genes: bin_6.peg.2607 or bin_6.peg.2607

7. Glycolate:NAD+ oxidoreductase, EC 1.1.1.26, 1.1.1.29, 1.1.99.14
   NAD + Glycolate <-> NADH + Glyoxalate + H+  (cytosol)
   Genes: bin_6.peg.2607

8. 10-Formyltetrahydrofolate amidohydrolase, EC 3.5.1.10
   H2O + 10-Formyltetrahydrofolate -> Formate + H+ + Tetrahydrofolate  (cytosol)
   Genes: bin_6.peg.2935

9. Formate:NAD+ oxidoreductase, EC 1.17.1.9, 1.2.1.2
   NAD + Formate -> NADH + CO2  (cytosol)
   Genes: bin_6.peg.982

10. 2-Phosphoglycolate phosphohydrolase, EC 3.1.3.18
   H2O + 2-Phosphoglycolate -> Phosphate + Glycolate  (cytosol)
   Genes: bin_6.peg.391

Genes: bin_6.peg.2202, bin_6.peg.2607, bin_6.peg.1654, bin_6.peg.5012, bin_6.peg.957, bin_6.peg.1710, bin_6.peg.2935, bin_6.peg.982, bin_6.peg.391